One subsystem of AGORA 1.03 Enterobacteriaceae bacterium 9_2_54FAA, a genome-scale metabolic model of Enterobacteriaceae bacterium 9_2_54FAA: 25 reactions and 17 genes.

1. Carbamoyl-Phosphate Synthase (Glutamine-Hydrolysing), EC 6.3.5.5
   2 ATP + L-glutamine + H2O + Bicarbonate → 2 ADP + Carbamoyl phosphate + L-glutamate(1-) + 2 H+ + phosphate  (cytosol)
   Genes: 469613.3.peg.1717 and 469613.3.peg.1718

2. aspartate carbamoyltransferase, EC 2.1.3.2
   L-aspartate(1-) + Carbamoyl phosphate → N-Carbamoyl-L-aspartate + H+ + phosphate  (cytosol)
   Genes: 469613.3.peg.3555

3. Dihydroorotase, EC 3.5.2.3
   (S)-dihydroorotate + H2O ⇌ N-Carbamoyl-L-aspartate + H+  (cytosol)
   Genes: 469613.3.peg.2514

4. CTP Synthase (Glutamine), EC 6.3.4.2
   ATP + L-glutamine + H2O + UTP → ADP + CTP + L-glutamate(1-) + 2 H+ + phosphate  (cytosol)
   Genes: 469613.3.peg.248

5. dihydoorotic acid dehydrogenase (quinone8)
   (S)-dihydroorotate + Ubiquinone-8 → Orotate + Ubiquinol-8  (cytosol)
   Genes: 469613.3.peg.719

6. Orotidine-5-phosphate pyrophosphate phosphoribosyltransferase
   Orotate + 5-Phospho-alpha-D-ribose 1-diphosphate → Orotidine 5-phosphate + Diphosphate  (cytosol)
   Genes: 469613.3.peg.4058

7. Orotidine-5-Phosphate Decarboxylase, EC 4.1.1.23
   H+ + Orotidine 5-phosphate → CO2 + UMP  (cytosol)
   Genes: 469613.3.peg.2491

8. dihydroorotic acid (menaquinone-8)
   (S)-dihydroorotate + Menaquinone 8 → Menaquinol 8 + Orotate  (cytosol)
   Genes: 469613.3.peg.719

9. Fumarate dependent DHORD, EC 1.3.98.1
   (S)-dihydroorotate + Fumarate → Orotate + Succinate  (cytosol)
   Genes: 469613.3.peg.719

10. (S)-Dihydroorotateoxygen oxidoreductase, EC 1.3.99.11
   (S)-dihydroorotate + O2 → Hydrogen peroxide + Orotate  (cytosol)
   Genes: 469613.3.peg.719

11. Uridine Kinase (ATP:Uridine), EC 2.7.1.213, 2.7.1.48
   ATP + Uridine → ADP + H+ + UMP  (cytosol)
   Genes: 469613.3.peg.2640

12. cytidine kinase (dCTP:Cytidine)
   Cytidine + dCTP → CMP + dCDP + H+  (cytosol)
   Genes: 469613.3.peg.2640

13. cytidine kinase (dUTP:Cytidine)
   Cytidine + dUTP → CMP + dUDP + H+  (cytosol)
   Genes: 469613.3.peg.2640

14. cytidine kinase (dATP:Cytidine)
   Cytidine + dATP → CMP + dADP + H+  (cytosol)
   Genes: 469613.3.peg.2640

15. cytidine kinase (dGTP:Cytidine)
   Cytidine + dGTP → CMP + dGDP + H+  (cytosol)
   Genes: 469613.3.peg.2640

16. cytidine kinase (dTTP:Cytidine)
   Cytidine + dTTP → CMP + dTDP + H+  (cytosol)
   Genes: 469613.3.peg.2640

17. uridine kinase (GTP:Uridine), EC 2.7.1.48
   GTP + Uridine → GDP + H+ + UMP  (cytosol)
   Genes: 469613.3.peg.2640

18. Urik3, EC 2.7.1.48
   ITP(3-) + Uridine → H+ + IDP(3-) + UMP  (cytosol)
   Genes: 469613.3.peg.2640

19. uridine kinase (UTP:Uridine)
   Uridine + UTP → H+ + UDP + UMP  (cytosol)
   Genes: 469613.3.peg.2640

20. uridine kinase (dCTP:Uridine)
   dCTP + Uridine → dCDP + H+ + UMP  (cytosol)
   Genes: 469613.3.peg.2640

21. uridine kinase (dUTP:Uridine)
   dUTP + Uridine → dUDP + H+ + UMP  (cytosol)
   Genes: 469613.3.peg.2640

22. uridine kinase (dATP:Uridine)
   dATP + Uridine → dADP + H+ + UMP  (cytosol)
   Genes: 469613.3.peg.2640

23. uridine kinase (dGTP:Uridine)
   dGTP + Uridine → dGDP + H+ + UMP  (cytosol)
   Genes: 469613.3.peg.2640

24. uridine kinase (dTTP:Uridine)
   dTTP + Uridine → dTDP + H+ + UMP  (cytosol)
   Genes: 469613.3.peg.2640

25. yUMP synthetase
   alpha-D-Ribose 5-phosphate + uracil ⇌ H2O + Pseudouridine 5-phosphate  (cytosol)
   Genes: (469613.3.peg.1015 and 469613.3.peg.2947) or (469613.3.peg.1688 and 469613.3.peg.1974 and 469613.3.peg.2322 and 469613.3.peg.2511 and 469613.3.peg.2671 and 469613.3.peg.3313)

Genes: 469613.3.peg.3555, 469613.3.peg.1717, 469613.3.peg.1718, 469613.3.peg.248, 469613.3.peg.719, 469613.3.peg.2514, 469613.3.peg.2491, 469613.3.peg.4058, 469613.3.peg.2640, 469613.3.peg.1015, 469613.3.peg.2947, 469613.3.peg.1688, 469613.3.peg.1974, 469613.3.peg.2322, 469613.3.peg.2511, 469613.3.peg.2671, 469613.3.peg.3313

Subsystem: Pyrimidine synthesis